Model Exported from COBRA Toolbox (hongzhonglu/yeast_GEM_multi_omics_analysis): Complex alcohol metabolism
Organism: Saccharomyces cerevisiae S288C
11 reactions and 11 genes.

1. 3-methyl-2-oxobutanoate decarboxylase (r_0062)
   3-methyl-2-oxobutanoate + H+ → carbon dioxide + isobutyraldehyde  (cytoplasm)
   Genes: PDC6 [YGR087C] or PDC1 [YLR044C] or PDC5 [YLR134W]

2. aldehyde dehydrogenase (isobutyl alcohol, NAD) (r_0182)
   H+ + isobutyraldehyde + NADH → isobutanol + NAD  (cytoplasm)
   Genes: ADH5 [YBR145W] or SFA1 [YDL168W] or ADH1 [YOL086C]

3. aldehyde dehydrogenase (isobutyl alcohol, NADP) (r_0184)
   H+ + isobutyraldehyde + NADPH → isobutanol + NADP(+)  (cytoplasm)
   Genes: ADH7 [YCR105W] or ADH6 [YMR318C]

4. 3-methyl-2-oxopentanoate decarboxylase (r_0064)
   (S)-3-methyl-2-oxopentanoate + H+ → 2-methylbutanal + carbon dioxide  (cytoplasm)
   Genes: THI3 [YDL080C] or PDC6 [YGR087C] or PDC1 [YLR044C] or PDC5 [YLR134W]

5. aldehyde dehydrogenase (2-methylbutanol, NAD) (r_0166)
   2-methylbutanal + H+ + NADH → 2-methylbutanol + NAD  (cytoplasm)
   Genes: ADH5 [YBR145W] or SFA1 [YDL168W] or ADH1 [YOL086C]

6. aldehyde dehydrogenase (2-methylbutanol, NADP) (r_0168)
   2-methylbutanal + H+ + NADPH → 2-methylbutanol + NADP(+)  (cytoplasm)
   Genes: ADH7 [YCR105W] or YPR1 [YDR368W] or ADH6 [YMR318C]

7. aldehyde dehydrogenase (isoamyl alcohol, NAD) (r_0179)
   3-methylbutanal + H+ + NADH → isoamylol + NAD  (cytoplasm)
   Genes: ADH5 [YBR145W] or SFA1 [YDL168W] or ADH1 [YOL086C]
   Note: MetaNetX ID curated (PR #220)

8. aldehyde dehydrogenase (isoamyl alcohol, NADP) (r_0181)
   3-methylbutanal + H+ + NADPH → isoamylol + NADP(+)  (cytoplasm)
   Genes: ADH7 [YCR105W] or ADH6 [YMR318C]
   Note: MetaNetX ID curated (PR #220)

9. ethyl acetate-hydrolyzing esterase (r_0369)
   ethyl acetate + H2O → acetate + ethanol + H+  (cytoplasm)
   Genes: IAH1 [YOR126C]

10. isoamyl acetate-hydrolyzing esterase (r_0656)
   H2O + isoamyl acetate → acetate + H+ + isoamylol  (cytoplasm)
   Genes: IAH1 [YOR126C]

11. isobutyl acetate-hydrolyzing esterase (r_0657)
   H2O + isobutyl acetate → acetate + H+ + isobutanol  (cytoplasm)
   Genes: IAH1 [YOR126C]